Benzoate degradation in Enterococcus faecalis D32
Subsystem of Path2Models BMID000000142199, a genome-scale metabolic model of Enterococcus faecalis D32. It holds 3 reactions and 3 genes.
The model assigns no subsystems; reactions are grouped by the KEGG pathway of their KEGG reaction, so a group may be only a fragment of its pathway. Arrows are two-way because the pipeline did not curate directions.

reaction | equation | compartment | EC | gene rule | PMID
Acetyl-CoA:acetyl-CoA C-acetyltransferase | CoA + acetoacetyl-CoA(4-) <-> 2 acetyl-CoA(4-) | intracellular | 2.3.1.16, 2.3.1.9 | EFD32_1176 | -
acetaldehyde:NAD+ oxidoreductase (CoA-acetylating) | H(+) + NADH(2-) + acetyl-CoA(4-) <-> CoA + acetaldehyde + NAD(+) | intracellular | 1.2.1.10 | EFD32_0711 | -
R03966 | (3E)-2-oxohex-3-enedioate <-> (3E)-2-oxohex-3-enedioate | intracellular | 5.3.2.-, 5.3.2.6 | EFD32_2461 | -

Genes: EFD32_1176, EFD32_2461, EFD32_0711